# Purine metabolism - Granulicella sp. 5B5
KEGG pathway grb00230
Organism: Granulicella sp. 5B5 (Prokaryotes > Bacteria > Acidobacteriota > Granulicella)
Derived from the reference map by orthology, which does not show that the pathway is active here.
Only part of this genome's gene assignments is listed here.
Class: Metabolism > Nucleotide metabolism

## Guanine ribonucleotide biosynthesis, IMP => GDP,GTP (module M00050, complete in this genome)
Step 1: IMP => Xanthosine 5'-phosphate. IMP + NAD+ + H2O <=> Xanthosine 5'-phosphate + NADH + H+ (R01130, EC 1.1.1.205). Catalysed by IMP dehydrogenase: guaB (GOB94_05530).
Step 2: Xanthosine 5'-phosphate => GMP. ATP + Xanthosine 5'-phosphate + Ammonia <=> AMP + Diphosphate + GMP (R01230, EC 6.3.5.2). Catalysed by GMP synthase (glutamine-hydrolysing): guaA (GOB94_06235). Alternatively: ATP + Xanthosine 5'-phosphate + L-Glutamine + H2O <=> AMP + Diphosphate + GMP + L-Glutamate (R01231, EC 6.3.5.2). Catalysed by GMP synthase (glutamine-hydrolysing): guaA.
Step 3: GMP <=> GDP. ATP + GMP <=> ADP + GDP (R00332, EC 2.7.4.8). Catalysed by guanylate kinase: GOB94_13545.
Step 4: GDP <=> GTP. ATP + GDP <=> ADP + GTP (R00330, EC 2.7.4.6). Catalysed by nucleoside-diphosphate kinase: GOB94_13065.

## Adenine ribonucleotide biosynthesis, IMP => ADP,ATP (module M00049, complete in this genome)
Step 1: IMP => N6-(1,2-Dicarboxyethyl)-AMP. GTP + IMP + L-Aspartate <=> GDP + Orthophosphate + N6-(1,2-Dicarboxyethyl)-AMP (R01135, EC 6.3.4.4). Catalysed by adenylosuccinate synthase: GOB94_12105.
Step 2: N6-(1,2-Dicarboxyethyl)-AMP => AMP. N6-(1,2-Dicarboxyethyl)-AMP <=> Fumarate + AMP (R01083, EC 4.3.2.2). Catalysed by adenylosuccinate lyase: GOB94_02960.
Step 3: AMP <=> ADP. ATP + AMP <=> 2 ADP (R00127, EC 2.7.4.3). Catalysed by adenylate kinase: GOB94_11085.
Step 4: ADP <=> ATP. ATP + NDP <=> ADP + Nucleoside triphosphate (R00331, EC 2.7.4.6). Catalysed by nucleoside-diphosphate kinase: GOB94_13065.

## Deoxyribonucleotide biosynthesis, ADP/GDP/CDP/UDP => dATP/dGTP/dCTP/dUTP (module M00053, complete in this genome)
Step 1: ADP => dADP. dADP + Thioredoxin disulfide + H2O <=> Thioredoxin + ADP (R02017, EC 1.17.4.1). Catalysed by ribonucleoside-diphosphate reductase alpha chain: GOB94_06660, GOB94_15575; ribonucleoside-diphosphate reductase beta chain: GOB94_15580.
Step 2: dADP <=> dATP. ATP + dADP <=> ADP + dATP (R01137, EC 2.7.4.6). Catalysed by nucleoside-diphosphate kinase: GOB94_13065.
Step 3: New starting compound: GDP => dGDP. dGDP + Thioredoxin disulfide + H2O <=> GDP + Thioredoxin (R02019, EC 1.17.4.1). Catalysed by ribonucleoside-diphosphate reductase alpha chain: GOB94_06660, GOB94_15575; ribonucleoside-diphosphate reductase beta chain: GOB94_15580.
Step 4: dGDP <=> dGTP. ATP + dGDP <=> ADP + dGTP (R01857, EC 2.7.4.6). Catalysed by nucleoside-diphosphate kinase: GOB94_13065.
Step 5: New starting compound: CDP => dCDP. dCDP + Thioredoxin disulfide + H2O <=> Thioredoxin + CDP (R02024, EC 1.17.4.1). Catalysed by ribonucleoside-diphosphate reductase alpha chain: GOB94_06660, GOB94_15575; ribonucleoside-diphosphate reductase beta chain: GOB94_15580.
Step 6: dCDP => dCTP. ATP + dCDP <=> ADP + dCTP (R02326, EC 2.7.4.6). Catalysed by nucleoside-diphosphate kinase: GOB94_13065.
Step 7: New starting compound: UDP => dUDP. dUDP + Thioredoxin disulfide + H2O <=> Thioredoxin + UDP (R02018, EC 1.17.4.1). Catalysed by ribonucleoside-diphosphate reductase alpha chain: GOB94_06660, GOB94_15575; ribonucleoside-diphosphate reductase beta chain: GOB94_15580.
Step 8: dUDP => dUTP. ATP + dUDP <=> ADP + dUTP (R02331, EC 2.7.4.6). Catalysed by nucleoside-diphosphate kinase: GOB94_13065.

## De novo purine biosynthesis, PRPP + glutamine => IMP (module M00048, partly present)
Step 1: 5-Phospho-alpha-D-ribose 1-diphosphate + L-Glutamine => 5-Phosphoribosylamine. 5-Phosphoribosylamine + Diphosphate + L-Glutamate <=> L-Glutamine + 5-Phospho-alpha-D-ribose 1-diphosphate + H2O (R01072, EC 2.4.2.14). Catalysed by amidophosphoribosyltransferase: purF (GOB94_01615).
Step 2: 5-Phosphoribosylamine => 5'-Phosphoribosylglycinamide. Reaction R04144.
Step 3: 5'-Phosphoribosylglycinamide => 5'-Phosphoribosyl-N-formylglycinamide. 10-Formyltetrahydrofolate + 5'-Phosphoribosylglycinamide <=> Tetrahydrofolate + 5'-Phosphoribosyl-N-formylglycinamide (R04325, EC 2.1.2.2). Catalysed by phosphoribosylglycinamide formyltransferase 1: GOB94_01595.
Step 4: 5'-Phosphoribosyl-N-formylglycinamide => 2-(Formamido)-N1-(5'-phosphoribosyl)acetamidine. ATP + 5'-Phosphoribosyl-N-formylglycinamide + L-Glutamine + H2O <=> ADP + Orthophosphate + 2-(Formamido)-N1-(5'-phosphoribosyl)acetamidine + L-Glutamate (R04463, EC 6.3.5.3). Catalysed by phosphoribosylformylglycinamidine synthase: purL (GOB94_01610).
Step 5: 2-(Formamido)-N1-(5'-phosphoribosyl)acetamidine => Aminoimidazole ribotide. ATP + 2-(Formamido)-N1-(5'-phosphoribosyl)acetamidine <=> ADP + Orthophosphate + Aminoimidazole ribotide (R04208, EC 6.3.3.1). Catalysed by phosphoribosylformylglycinamidine cyclo-ligase: GOB94_01605, GOB94_10300.
Step 6: Aminoimidazole ribotide => 5-Carboxyamino-1-(5-phospho-D-ribosyl)imidazole. ATP + Aminoimidazole ribotide + HCO3- <=> ADP + Orthophosphate + 5-Carboxyamino-1-(5-phospho-D-ribosyl)imidazole (R07404, EC 6.3.4.18). Catalysed by 5-(carboxyamino)imidazole ribonucleotide synthase: GOB94_01585.
Step 7: 5-Carboxyamino-1-(5-phospho-D-ribosyl)imidazole <=> 1-(5-Phospho-D-ribosyl)-5-amino-4-imidazolecarboxylate (R07405, EC 5.4.99.18). Catalysed by 5-(carboxyamino)imidazole ribonucleotide mutase: purE (GOB94_01590).
Step 8: 1-(5-Phospho-D-ribosyl)-5-amino-4-imidazolecarboxylate <=> 1-(5'-Phosphoribosyl)-5-amino-4-(N-succinocarboxamide)-imidazole. Reaction R04591.
Step 9: 1-(5'-Phosphoribosyl)-5-amino-4-(N-succinocarboxamide)-imidazole <=> 1-(5'-Phosphoribosyl)-5-amino-4-imidazolecarboxamide. 1-(5'-Phosphoribosyl)-5-amino-4-(N-succinocarboxamide)-imidazole <=> Fumarate + 1-(5'-Phosphoribosyl)-5-amino-4-imidazolecarboxamide (R04559, EC 4.3.2.2). Catalysed by adenylosuccinate lyase: GOB94_02960.
Step 10: 1-(5'-Phosphoribosyl)-5-amino-4-imidazolecarboxamide => 1-(5'-Phosphoribosyl)-5-formamido-4-imidazolecarboxamide. 10-Formyltetrahydrofolate + 1-(5'-Phosphoribosyl)-5-amino-4-imidazolecarboxamide <=> Tetrahydrofolate + 1-(5'-Phosphoribosyl)-5-formamido-4-imidazolecarboxamide (R04560, EC 2.1.2.3). Catalysed by phosphoribosylaminoimidazolecarboxamide formyltransferase / IMP cyclohydrolase: purH (GOB94_00225).
Step 11: 1-(5'-Phosphoribosyl)-5-formamido-4-imidazolecarboxamide <=> IMP. IMP + H2O <=> 1-(5'-Phosphoribosyl)-5-formamido-4-imidazolecarboxamide (R01127, EC 3.5.4.10). Catalysed by phosphoribosylaminoimidazolecarboxamide formyltransferase / IMP cyclohydrolase: purH.

## Purine degradation, xanthine => urea (module M00546, partly present)
Step 1: Xanthine => Urate. Xanthine + NAD+ + H2O <=> Urate + NADH + H+ (R02103, EC 1.17.1.4). Catalysed by xanthine dehydrogenase YagR molybdenum-binding subunit: GOB94_16405; xanthine dehydrogenase YagS FAD-binding subunit: GOB94_16410; xanthine dehydrogenase YagT iron-sulfur-binding subunit: GOB94_16415.
Step 2: Urate => 5-Hydroxyisourate. Urate + Oxygen + H2O <=> 5-Hydroxyisourate + Hydrogen peroxide (R02106, EC 1.7.3.3). Catalysed by urate oxidase: pucL (GOB94_05375).
Step 3: 5-Hydroxyisourate => 5-Hydroxy-2-oxo-4-ureido-2,5-dihydro-1H-imidazole-5-carboxylate. 5-Hydroxyisourate + H2O <=> 5-Hydroxy-2-oxo-4-ureido-2,5-dihydro-1H-imidazole-5-carboxylate (R06601, EC 3.5.2.17). Catalysed by 5-hydroxyisourate hydrolase: uraH (GOB94_05370).
Step 4: 5-Hydroxy-2-oxo-4-ureido-2,5-dihydro-1H-imidazole-5-carboxylate => (S)-Allantoin. 5-Hydroxy-2-oxo-4-ureido-2,5-dihydro-1H-imidazole-5-carboxylate <=> (S)-Allantoin + CO2 (R06604, EC 4.1.1.97). Catalysed by 2-oxo-4-hydroxy-4-carboxy-5-ureidoimidazoline decarboxylase: uraD (GOB94_05365).
Step 5: (S)-Allantoin <=> Allantoate. (S)-Allantoin + H2O <=> Allantoate (R02425, EC 3.5.2.5). Catalysed by allantoinase: allB (GOB94_05360).
Step 6: Allantoate <=> Urea. Reaction R02422.

## Adenine ribonucleotide degradation, AMP => Urate (module M00958, partly present)
Step 1: AMP => IMP. Reaction R00181.
Step 2: IMP => Inosine. Reaction R01126.
Step 3: From the substrate of step 1: AMP => Adenosine. Reaction R00183.
Step 4: Adenosine => Inosine. Adenosine + H2O <=> Inosine + Ammonia (R01560, EC 3.5.4.4). Catalysed by adenosine deaminase: GOB94_12925.
Step 5: Inosine <=> Hypoxanthine. Inosine + Orthophosphate <=> Hypoxanthine + alpha-D-Ribose 1-phosphate (R01863, EC 2.4.2.1). Catalysed by purine-nucleoside phosphorylase: GOB94_03345.
Step 6: Hypoxanthine => Xanthine. Hypoxanthine + NAD+ + H2O <=> Xanthine + NADH + H+ (R01768, EC 1.17.1.4). Catalysed by xanthine dehydrogenase YagR molybdenum-binding subunit: GOB94_16405; xanthine dehydrogenase YagS FAD-binding subunit: GOB94_16410; xanthine dehydrogenase YagT iron-sulfur-binding subunit: GOB94_16415.
Step 7: Xanthine => Urate. Reaction R02103 (GOB94_16405, GOB94_16410, GOB94_16415), as in step 1 of module M00546.

## Guanine ribonucleotide degradation, GMP => Urate (module M00959, partly present)
Step 1: GMP => Guanosine. Reaction R01227.
Step 2: Guanosine <=> Guanine. Guanosine + Orthophosphate <=> Guanine + alpha-D-Ribose 1-phosphate (R02147, EC 2.4.2.1). Catalysed by purine-nucleoside phosphorylase: GOB94_03345.
Step 3: Guanine => Xanthine. Guanine + H2O <=> Xanthine + Ammonia (R01676, EC 3.5.4.3). Catalysed by guanine deaminase: GOB94_05355.
Step 4: Xanthine => Urate. Reaction R02103 (GOB94_16405, GOB94_16410, GOB94_16415), as in step 1 of module M00546.

## Further reactions
- D-Ribose 5-phosphate => 5-Phospho-alpha-D-ribose 1-diphosphate. ATP + D-Ribose 5-phosphate <=> AMP + 5-Phospho-alpha-D-ribose 1-diphosphate (R01049, EC 2.7.6.1). Catalysed by ribose-phosphate pyrophosphokinase: prs (GOB94_08040).
- 1-(5'-Phosphoribosyl)-5-amino-4-imidazolecarboxamide <=> 5-Amino-4-imidazolecarboxyamide. 1-(5'-Phosphoribosyl)-5-amino-4-imidazolecarboxamide + Diphosphate <=> 5-Amino-4-imidazolecarboxyamide + 5-Phospho-alpha-D-ribose 1-diphosphate (R04378, EC 2.4.2.7). Catalysed by adenine phosphoribosyltransferase: GOB94_11510.
- Hypoxanthine => IMP. IMP + Diphosphate <=> Hypoxanthine + 5-Phospho-alpha-D-ribose 1-diphosphate (R01132, EC 2.4.2.8). Catalysed by hypoxanthine phosphoribosyltransferase: hpt (GOB94_00990).
- Adenine <=> Deoxyadenosine. Deoxyadenosine + Orthophosphate <=> Adenine + 2-Deoxy-D-ribose 1-phosphate (R02557, EC 2.4.2.1). Catalysed by purine-nucleoside phosphorylase: GOB94_03345.
- dAMP <=> dADP. ATP + dAMP <=> ADP + dADP (R01547, EC 2.7.4.3). Catalysed by adenylate kinase: GOB94_11085.
- Deoxyadenosine => Deoxyinosine. Deoxyadenosine + H2O <=> Deoxyinosine + Ammonia (R02556, EC 3.5.4.4). Catalysed by adenosine deaminase: GOB94_12925.
- Deoxyinosine <=> Hypoxanthine. Deoxyinosine + Orthophosphate <=> Hypoxanthine + 2-Deoxy-D-ribose 1-phosphate (R02748, EC 2.4.2.1). Catalysed by purine-nucleoside phosphorylase: GOB94_03345.
- AMP <=> Adenine. AMP + Diphosphate <=> Adenine + 5-Phospho-alpha-D-ribose 1-diphosphate (R00190, EC 2.4.2.7). Catalysed by adenine phosphoribosyltransferase: GOB94_11510.
- Adenosine <=> Adenine. Adenosine + Orthophosphate <=> Adenine + alpha-D-Ribose 1-phosphate (R01561, EC 2.4.2.1). Catalysed by purine-nucleoside phosphorylase: GOB94_03345.
- Xanthine => Xanthosine 5'-phosphate. Xanthosine 5'-phosphate + Diphosphate <=> Xanthine + 5-Phospho-alpha-D-ribose 1-diphosphate (R02142, EC 2.4.2.8). Catalysed by hypoxanthine phosphoribosyltransferase: hpt.
- Xanthosine <=> Xanthine. Xanthosine + Orthophosphate <=> Xanthine + alpha-D-Ribose 1-phosphate (R02297, EC 2.4.2.1). Catalysed by purine-nucleoside phosphorylase: GOB94_03345.
- Allantoate => (S)-Ureidoglycine. Allantoate + H2O <=> (S)-Ureidoglycine + Ammonia + CO2 (R02423, EC 3.5.3.9). Catalysed by allantoate deiminase: GOB94_05385.
- ADP => P1,P4-Bis(5'-adenosyl)tetraphosphate. ADP + ATP <=> Orthophosphate + P1,P4-Bis(5'-adenosyl)tetraphosphate (R00126, EC 2.7.7.53). Catalysed by ATP adenylyltransferase: GOB94_12125.
- ATP => AMP. ATP + H2O <=> AMP + Diphosphate (R00087, EC 3.6.1.9). Catalysed by nucleoside triphosphate diphosphatase: mazG (GOB94_15015).
- Guanine => GMP. GMP + Diphosphate <=> Guanine + 5-Phospho-alpha-D-ribose 1-diphosphate (R01229, EC 2.4.2.8). Catalysed by hypoxanthine phosphoribosyltransferase: hpt.
- dGTP => dGMP. dGTP + H2O <=> dGMP + Diphosphate (R01855, EC 3.6.1.-). Catalysed by XTP/dITP diphosphohydrolase: GOB94_02790.
- dGMP <=> dGDP. ATP + dGMP <=> ADP + dGDP (R02090, EC 2.7.4.8). Catalysed by guanylate kinase: GOB94_13545.
- N6-Succino-2-amino-2'-deoxyadenylate => dZMP. N6-Succino-2-amino-2'-deoxyadenylate <=> dZMP + Fumarate (R12851, EC 4.3.2.2). Catalysed by adenylosuccinate lyase: GOB94_02960.
- dZMP => dZDP. dZMP + ATP <=> dZDP + ADP (R12852, EC 2.7.4.8). Catalysed by guanylate kinase: GOB94_13545.
- dZDP => dZTP. dZDP + ATP <=> dZTP + ADP (R12853, EC 2.7.4.6). Catalysed by nucleoside-diphosphate kinase: GOB94_13065.
- Deoxyguanosine <=> Guanine. Deoxyguanosine + Orthophosphate <=> Guanine + 2-Deoxy-D-ribose 1-phosphate (R01969, EC 2.4.2.1). Catalysed by purine-nucleoside phosphorylase: GOB94_03345.
- dGTP => Deoxyguanosine. dGTP + H2O <=> Deoxyguanosine + Triphosphate (R01856, EC 3.1.5.1). Catalysed by dGTPase: dgt (GOB94_00235).
- GTP => GMP. GTP + H2O <=> GMP + Diphosphate (R00426, EC 3.6.1.9). Catalysed by nucleoside triphosphate diphosphatase: mazG.
- GTP => Guanosine 3'-diphosphate 5'-triphosphate. ATP + GTP <=> AMP + Guanosine 3'-diphosphate 5'-triphosphate (R00429, EC 2.7.6.5). Catalysed by GTP diphosphokinase / guanosine-3',5'-bis(diphosphate) 3'-diphosphatase: GOB94_12270.
- Guanosine 3',5'-bis(diphosphate) <=> GDP. Guanosine 3',5'-bis(diphosphate) + H2O <=> GDP + Diphosphate (R00336, EC 3.1.7.2). Catalysed by GTP diphosphokinase / guanosine-3',5'-bis(diphosphate) 3'-diphosphatase: GOB94_12270.
- IDP <=> ITP. ATP + IDP <=> ADP + ITP (R00722, EC 2.7.4.6). Catalysed by nucleoside-diphosphate kinase: GOB94_13065.
- ITP => IMP. ITP + H2O <=> IMP + Diphosphate (R00720, EC 3.6.1.66). Catalysed by XTP/dITP diphosphohydrolase: GOB94_02790; nucleoside triphosphate diphosphatase: mazG.
- alpha-D-Ribose 1-phosphate <=> D-Ribose 5-phosphate (R01057, EC 5.4.2.2). Catalysed by phosphoglucomutase: GOB94_04505.
- XTP => Xanthosine 5'-phosphate. XTP + H2O <=> Xanthosine 5'-phosphate + Diphosphate (R02720, EC 3.6.1.66). Catalysed by XTP/dITP diphosphohydrolase: GOB94_02790.
- dIDP <=> dITP. ATP + dIDP <=> ADP + dITP (R03530, EC 2.7.4.6). Catalysed by nucleoside-diphosphate kinase: GOB94_13065.
- dITP => 2'-Deoxyinosine 5'-phosphate. dITP + H2O <=> 2'-Deoxyinosine 5'-phosphate + Diphosphate (R03531, EC 3.6.1.66). Catalysed by XTP/dITP diphosphohydrolase: GOB94_02790.
- 2',3'-Cyclic AMP => 3'-AMP. 2',3'-Cyclic AMP + H2O <=> 3'-AMP (R03537, EC 3.1.4.16). Catalysed by 2',3'-cyclic-nucleotide 2'-phosphodiesterase: GOB94_01895.
- 2',3'-Cyclic GMP => Guanosine 3'-phosphate. 2',3'-Cyclic GMP + H2O <=> Guanosine 3'-phosphate (R05135, EC 3.1.4.16). Catalysed by 2',3'-cyclic-nucleotide 2'-phosphodiesterase: GOB94_01895.
- Sulfate => Adenylyl sulfate. ATP + Sulfate <=> Diphosphate + Adenylyl sulfate (R00529, EC 2.7.7.4). Catalysed by sulfate adenylyltransferase subunit 1: cysN (GOB94_12620); sulfate adenylyltransferase subunit 2: cysD (GOB94_12615).
- Adenylyl sulfate => P1,P4-Bis(5'-adenosyl)tetraphosphate. Adenylyl sulfate + ATP <=> Sulfate + P1,P4-Bis(5'-adenosyl)tetraphosphate (R01618, EC 2.7.7.53). Catalysed by ATP adenylyltransferase: GOB94_12125.

## Modules complete in this genome
- Adenine ribonucleotide biosynthesis, IMP => ADP,ATP (M00049)
- Guanine ribonucleotide biosynthesis, IMP => GDP,GTP (M00050)
- Deoxyribonucleotide biosynthesis, ADP/GDP/CDP/UDP => dATP/dGTP/dCTP/dUTP (M00053)
- PRPP biosynthesis, ribose-5P => PRPP (M00005)
